Organism: Homo sapiens

## Associated metabolites
TG(16:1(9Z)/20:0/22:5(7Z,10Z,13Z,16Z,19Z)); TG(16:1(9Z)/20:0/22:6(4Z,7Z,10Z,13Z,16Z,19Z)); TG(16:1(9Z)/20:0/O-18:0); TG(16:1(9Z)/22:0/16:1(9Z)); TG(16:1(9Z)/22:0/18:1(11Z)); TG(16:1(9Z)/22:0/18:1(9Z)); TG(16:1(9Z)/22:0/20:1(11Z)); TG(16:1(9Z)/22:0/20:3(5Z,8Z,11Z)); TG(16:1(9Z)/22:0/22:1(13Z)); TG(16:1(9Z)/22:0/24:1(15Z)); TG(16:1(9Z)/22:0/18:2(9Z,12Z)); TG(16:1(9Z)/22:0/18:3(6Z,9Z,12Z)); TG(16:1(9Z)/22:0/20:2n6); TG(16:1(9Z)/22:0/20:3n6); TG(16:1(9Z)/22:0/20:4(5Z,8Z,11Z,14Z)); TG(16:1(9Z)/22:0/22:2(13Z,16Z)); TG(16:1(9Z)/22:0/22:4(7Z,10Z,13Z,16Z)); TG(16:1(9Z)/22:0/22:5(4Z,7Z,10Z,13Z,16Z)); TG(16:1(9Z)/22:0/18:3(9Z,12Z,15Z)); TG(16:1(9Z)/22:0/18:4(6Z,9Z,12Z,15Z)); TG(16:1(9Z)/22:0/20:4(8Z,11Z,14Z,17Z)); TG(16:1(9Z)/22:0/20:5(5Z,8Z,11Z,14Z,17Z)); TG(16:1(9Z)/22:0/22:5(7Z,10Z,13Z,16Z,19Z)); TG(16:1(9Z)/22:0/22:6(4Z,7Z,10Z,13Z,16Z,19Z)); TG(16:1(9Z)/22:0/O-18:0); TG(16:1(9Z)/24:0/16:1(9Z)); TG(16:1(9Z)/24:0/18:1(11Z)); TG(16:1(9Z)/24:0/18:1(9Z)); TG(16:1(9Z)/24:0/20:1(11Z)); TG(16:1(9Z)/24:0/20:3(5Z,8Z,11Z)); TG(16:1(9Z)/24:0/22:1(13Z)); TG(16:1(9Z)/24:0/24:1(15Z)); TG(16:1(9Z)/24:0/18:2(9Z,12Z)); TG(16:1(9Z)/24:0/18:3(6Z,9Z,12Z)); TG(16:1(9Z)/24:0/20:2n6); TG(16:1(9Z)/24:0/20:3n6); TG(16:1(9Z)/24:0/20:4(5Z,8Z,11Z,14Z)); TG(16:1(9Z)/24:0/22:2(13Z,16Z)); TG(16:1(9Z)/24:0/22:4(7Z,10Z,13Z,16Z)); TG(16:1(9Z)/24:0/22:5(4Z,7Z,10Z,13Z,16Z)); TG(16:1(9Z)/24:0/18:3(9Z,12Z,15Z)); TG(16:1(9Z)/24:0/18:4(6Z,9Z,12Z,15Z)); TG(16:1(9Z)/24:0/20:4(8Z,11Z,14Z,17Z)); TG(16:1(9Z)/24:0/20:5(5Z,8Z,11Z,14Z,17Z)); TG(16:1(9Z)/24:0/22:5(7Z,10Z,13Z,16Z,19Z)); TG(16:1(9Z)/24:0/22:6(4Z,7Z,10Z,13Z,16Z,19Z)); TG(16:1(9Z)/24:0/O-18:0); TG(16:1(9Z)/14:1(9Z)/16:1(9Z)); TG(16:1(9Z)/14:1(9Z)/18:1(11Z)); TG(16:1(9Z)/14:1(9Z)/18:1(9Z)); TG(16:1(9Z)/14:1(9Z)/20:1(11Z)); TG(16:1(9Z)/14:1(9Z)/20:3(5Z,8Z,11Z)); TG(16:1(9Z)/14:1(9Z)/22:1(13Z)); TG(16:1(9Z)/14:1(9Z)/24:1(15Z)); TG(16:1(9Z)/14:1(9Z)/18:2(9Z,12Z)); TG(16:1(9Z)/14:1(9Z)/18:3(6Z,9Z,12Z)); TG(16:1(9Z)/14:1(9Z)/20:2n6); TG(16:1(9Z)/14:1(9Z)/20:3n6); TG(16:1(9Z)/14:1(9Z)/20:4(5Z,8Z,11Z,14Z)); TG(16:1(9Z)/14:1(9Z)/22:2(13Z,16Z)); TG(16:1(9Z)/14:1(9Z)/22:4(7Z,10Z,13Z,16Z)); TG(16:1(9Z)/14:1(9Z)/22:5(4Z,7Z,10Z,13Z,16Z)); TG(16:1(9Z)/14:1(9Z)/18:3(9Z,12Z,15Z)); TG(16:1(9Z)/14:1(9Z)/18:4(6Z,9Z,12Z,15Z)); TG(16:1(9Z)/14:1(9Z)/20:4(8Z,11Z,14Z,17Z)); TG(16:1(9Z)/14:1(9Z)/20:5(5Z,8Z,11Z,14Z,17Z)); TG(16:1(9Z)/14:1(9Z)/22:5(7Z,10Z,13Z,16Z,19Z)); TG(16:1(9Z)/14:1(9Z)/22:6(4Z,7Z,10Z,13Z,16Z,19Z)); TG(16:1(9Z)/14:1(9Z)/O-18:0); TG(16:1(9Z)/16:1(9Z)/18:1(11Z)); TG(16:1(9Z)/16:1(9Z)/20:3(5Z,8Z,11Z)); TG(16:1(9Z)/16:1(9Z)/22:1(13Z)); TG(16:1(9Z)/16:1(9Z)/24:1(15Z)); TG(16:1(9Z)/16:1(9Z)/18:3(6Z,9Z,12Z)); TG(16:1(9Z)/16:1(9Z)/20:2n6); TG(16:1(9Z)/16:1(9Z)/20:3n6); TG(16:1(9Z)/16:1(9Z)/22:2(13Z,16Z)); TG(16:1(9Z)/16:1(9Z)/22:4(7Z,10Z,13Z,16Z)); TG(16:1(9Z)/16:1(9Z)/22:5(4Z,7Z,10Z,13Z,16Z)); TG(16:1(9Z)/16:1(9Z)/18:3(9Z,12Z,15Z)); TG(16:1(9Z)/16:1(9Z)/18:4(6Z,9Z,12Z,15Z)); TG(16:1(9Z)/16:1(9Z)/20:4(8Z,11Z,14Z,17Z)); TG(16:1(9Z)/16:1(9Z)/20:5(5Z,8Z,11Z,14Z,17Z)); TG(16:1(9Z)/16:1(9Z)/22:5(7Z,10Z,13Z,16Z,19Z)); TG(16:1(9Z)/16:1(9Z)/22:6(4Z,7Z,10Z,13Z,16Z,19Z)); TG(16:1(9Z)/16:1(9Z)/O-18:0); TG(16:1(9Z)/18:1(11Z)/16:1(9Z)); TG(16:1(9Z)/18:1(11Z)/18:1(11Z)); TG(16:1(9Z)/18:1(11Z)/18:1(9Z)); TG(16:1(9Z)/18:1(11Z)/20:1(11Z)); TG(16:1(9Z)/18:1(11Z)/20:3(5Z,8Z,11Z)); TG(16:1(9Z)/18:1(11Z)/22:1(13Z)); TG(16:1(9Z)/18:1(11Z)/24:1(15Z)); TG(16:1(9Z)/18:1(11Z)/18:2(9Z,12Z)); TG(16:1(9Z)/18:1(11Z)/18:3(6Z,9Z,12Z)); TG(16:1(9Z)/18:1(11Z)/20:2n6); TG(16:1(9Z)/18:1(11Z)/20:3n6); TG(16:1(9Z)/18:1(11Z)/20:4(5Z,8Z,11Z,14Z)); TG(16:1(9Z)/18:1(11Z)/22:2(13Z,16Z)); TG(16:1(9Z)/18:1(11Z)/22:4(7Z,10Z,13Z,16Z)); TG(16:1(9Z)/18:1(11Z)/22:5(4Z,7Z,10Z,13Z,16Z)); TG(16:1(9Z)/18:1(11Z)/18:3(9Z,12Z,15Z)); TG(16:1(9Z)/18:1(11Z)/18:4(6Z,9Z,12Z,15Z)); TG(16:1(9Z)/18:1(11Z)/20:4(8Z,11Z,14Z,17Z)); TG(16:1(9Z)/18:1(11Z)/20:5(5Z,8Z,11Z,14Z,17Z)); TG(16:1(9Z)/18:1(11Z)/22:5(7Z,10Z,13Z,16Z,19Z)); TG(16:1(9Z)/18:1(11Z)/22:6(4Z,7Z,10Z,13Z,16Z,19Z)); TG(16:1(9Z)/18:1(11Z)/O-18:0); TG(16:1(9Z)/18:1(9Z)/16:1(9Z)); TG(16:1(9Z)/18:1(9Z)/18:1(11Z)); TG(16:1(9Z)/18:1(9Z)/20:3(5Z,8Z,11Z)); TG(16:1(9Z)/18:1(9Z)/22:1(13Z)); TG(16:1(9Z)/18:1(9Z)/24:1(15Z)); TG(16:1(9Z)/18:1(9Z)/18:3(6Z,9Z,12Z)); TG(16:1(9Z)/18:1(9Z)/20:2n6); TG(16:1(9Z)/18:1(9Z)/20:3n6); TG(16:1(9Z)/18:1(9Z)/22:2(13Z,16Z)); TG(16:1(9Z)/18:1(9Z)/22:4(7Z,10Z,13Z,16Z)); TG(16:1(9Z)/18:1(9Z)/22:5(4Z,7Z,10Z,13Z,16Z)); TG(16:1(9Z)/18:1(9Z)/18:3(9Z,12Z,15Z)); TG(16:1(9Z)/18:1(9Z)/18:4(6Z,9Z,12Z,15Z)); TG(16:1(9Z)/18:1(9Z)/20:4(8Z,11Z,14Z,17Z)); TG(16:1(9Z)/18:1(9Z)/20:5(5Z,8Z,11Z,14Z,17Z)); TG(16:1(9Z)/18:1(9Z)/22:5(7Z,10Z,13Z,16Z,19Z)); TG(16:1(9Z)/18:1(9Z)/22:6(4Z,7Z,10Z,13Z,16Z,19Z)); TG(16:1(9Z)/18:1(9Z)/O-18:0); TG(16:1(9Z)/20:1(11Z)/16:1(9Z)); TG(16:1(9Z)/20:1(11Z)/18:1(11Z)); TG(16:1(9Z)/20:1(11Z)/18:1(9Z)); TG(16:1(9Z)/20:1(11Z)/20:3(5Z,8Z,11Z)); TG(16:1(9Z)/20:1(11Z)/22:1(13Z)); TG(16:1(9Z)/20:1(11Z)/24:1(15Z)); TG(16:1(9Z)/20:1(11Z)/18:2(9Z,12Z)); TG(16:1(9Z)/20:1(11Z)/18:3(6Z,9Z,12Z)); TG(16:1(9Z)/20:1(11Z)/20:2n6); TG(16:1(9Z)/20:1(11Z)/20:3n6); TG(16:1(9Z)/20:1(11Z)/22:2(13Z,16Z)); TG(16:1(9Z)/20:1(11Z)/22:4(7Z,10Z,13Z,16Z)); TG(16:1(9Z)/20:1(11Z)/22:5(4Z,7Z,10Z,13Z,16Z)); TG(16:1(9Z)/20:1(11Z)/18:3(9Z,12Z,15Z)); TG(16:1(9Z)/20:1(11Z)/18:4(6Z,9Z,12Z,15Z)); TG(16:1(9Z)/20:1(11Z)/20:4(8Z,11Z,14Z,17Z)); TG(16:1(9Z)/20:1(11Z)/20:5(5Z,8Z,11Z,14Z,17Z)); TG(16:1(9Z)/20:1(11Z)/22:5(7Z,10Z,13Z,16Z,19Z)); TG(16:1(9Z)/20:1(11Z)/22:6(4Z,7Z,10Z,13Z,16Z,19Z)); TG(16:1(9Z)/20:1(11Z)/O-18:0); TG(16:1(9Z)/20:3(5Z,8Z,11Z)/16:1(9Z)); TG(16:1(9Z)/20:3(5Z,8Z,11Z)/18:1(11Z)); TG(16:1(9Z)/20:3(5Z,8Z,11Z)/18:1(9Z)); TG(16:1(9Z)/20:3(5Z,8Z,11Z)/20:1(11Z)); TG(16:1(9Z)/20:3(5Z,8Z,11Z)/20:3(5Z,8Z,11Z)); TG(16:1(9Z)/20:3(5Z,8Z,11Z)/22:1(13Z)); TG(16:1(9Z)/20:3(5Z,8Z,11Z)/24:1(15Z)); TG(16:1(9Z)/20:3(5Z,8Z,11Z)/18:2(9Z,12Z)); TG(16:1(9Z)/20:3(5Z,8Z,11Z)/18:3(6Z,9Z,12Z)); TG(16:1(9Z)/20:3(5Z,8Z,11Z)/20:2n6); TG(16:1(9Z)/20:3(5Z,8Z,11Z)/20:3n6); TG(16:1(9Z)/20:3(5Z,8Z,11Z)/20:4(5Z,8Z,11Z,14Z)); TG(16:1(9Z)/20:3(5Z,8Z,11Z)/22:2(13Z,16Z)); TG(16:1(9Z)/20:3(5Z,8Z,11Z)/22:4(7Z,10Z,13Z,16Z)); TG(16:1(9Z)/20:3(5Z,8Z,11Z)/22:5(4Z,7Z,10Z,13Z,16Z)); TG(16:1(9Z)/20:3(5Z,8Z,11Z)/18:3(9Z,12Z,15Z)); TG(16:1(9Z)/20:3(5Z,8Z,11Z)/18:4(6Z,9Z,12Z,15Z)); TG(16:1(9Z)/20:3(5Z,8Z,11Z)/20:4(8Z,11Z,14Z,17Z)); TG(16:1(9Z)/20:3(5Z,8Z,11Z)/20:5(5Z,8Z,11Z,14Z,17Z)); TG(16:1(9Z)/20:3(5Z,8Z,11Z)/22:5(7Z,10Z,13Z,16Z,19Z)); TG(16:1(9Z)/20:3(5Z,8Z,11Z)/22:6(4Z,7Z,10Z,13Z,16Z,19Z)); TG(16:1(9Z)/20:3(5Z,8Z,11Z)/O-18:0); TG(16:1(9Z)/22:1(13Z)/16:1(9Z)); TG(16:1(9Z)/22:1(13Z)/18:1(11Z)); TG(16:1(9Z)/22:1(13Z)/18:1(9Z)); TG(16:1(9Z)/22:1(13Z)/20:1(11Z)); TG(16:1(9Z)/22:1(13Z)/20:3(5Z,8Z,11Z)); TG(16:1(9Z)/22:1(13Z)/22:1(13Z)); TG(16:1(9Z)/22:1(13Z)/24:1(15Z)); TG(16:1(9Z)/22:1(13Z)/18:2(9Z,12Z)); TG(16:1(9Z)/22:1(13Z)/18:3(6Z,9Z,12Z)); TG(16:1(9Z)/22:1(13Z)/20:2n6); TG(16:1(9Z)/22:1(13Z)/20:3n6); TG(16:1(9Z)/22:1(13Z)/20:4(5Z,8Z,11Z,14Z)); TG(16:1(9Z)/22:1(13Z)/22:2(13Z,16Z)); TG(16:1(9Z)/22:1(13Z)/22:4(7Z,10Z,13Z,16Z)); TG(16:1(9Z)/22:1(13Z)/22:5(4Z,7Z,10Z,13Z,16Z)); TG(16:1(9Z)/22:1(13Z)/18:3(9Z,12Z,15Z)); TG(16:1(9Z)/22:1(13Z)/18:4(6Z,9Z,12Z,15Z)); TG(16:1(9Z)/22:1(13Z)/20:4(8Z,11Z,14Z,17Z)); TG(16:1(9Z)/22:1(13Z)/20:5(5Z,8Z,11Z,14Z,17Z)); TG(16:1(9Z)/22:1(13Z)/22:5(7Z,10Z,13Z,16Z,19Z)); TG(16:1(9Z)/22:1(13Z)/22:6(4Z,7Z,10Z,13Z,16Z,19Z)); TG(16:1(9Z)/22:1(13Z)/O-18:0); TG(16:1(9Z)/24:1(15Z)/16:1(9Z)); TG(16:1(9Z)/24:1(15Z)/18:1(11Z)); TG(16:1(9Z)/24:1(15Z)/18:1(9Z)); TG(16:1(9Z)/24:1(15Z)/20:1(11Z)); TG(16:1(9Z)/24:1(15Z)/20:3(5Z,8Z,11Z)); TG(16:1(9Z)/24:1(15Z)/22:1(13Z)); TG(16:1(9Z)/24:1(15Z)/24:1(15Z)); TG(16:1(9Z)/24:1(15Z)/18:2(9Z,12Z)); TG(16:1(9Z)/24:1(15Z)/18:3(6Z,9Z,12Z)); TG(16:1(9Z)/24:1(15Z)/20:2n6); TG(16:1(9Z)/24:1(15Z)/20:3n6); TG(16:1(9Z)/24:1(15Z)/20:4(5Z,8Z,11Z,14Z)); TG(16:1(9Z)/24:1(15Z)/22:2(13Z,16Z)); TG(16:1(9Z)/24:1(15Z)/22:4(7Z,10Z,13Z,16Z)); TG(16:1(9Z)/24:1(15Z)/22:5(4Z,7Z,10Z,13Z,16Z)); TG(16:1(9Z)/24:1(15Z)/18:3(9Z,12Z,15Z)); TG(16:1(9Z)/24:1(15Z)/18:4(6Z,9Z,12Z,15Z)); TG(16:1(9Z)/24:1(15Z)/20:4(8Z,11Z,14Z,17Z)); TG(16:1(9Z)/24:1(15Z)/20:5(5Z,8Z,11Z,14Z,17Z)); TG(16:1(9Z)/24:1(15Z)/22:5(7Z,10Z,13Z,16Z,19Z)); TG(16:1(9Z)/24:1(15Z)/22:6(4Z,7Z,10Z,13Z,16Z,19Z)); TG(16:1(9Z)/24:1(15Z)/O-18:0); TG(16:1(9Z)/18:2(9Z,12Z)/16:1(9Z)); TG(16:1(9Z)/18:2(9Z,12Z)/18:1(11Z)); TG(16:1(9Z)/18:2(9Z,12Z)/18:1(9Z)); TG(16:1(9Z)/18:2(9Z,12Z)/20:3(5Z,8Z,11Z)); TG(16:1(9Z)/18:2(9Z,12Z)/22:1(13Z)); TG(16:1(9Z)/18:2(9Z,12Z)/24:1(15Z)); TG(16:1(9Z)/18:2(9Z,12Z)/18:3(6Z,9Z,12Z)); TG(16:1(9Z)/18:2(9Z,12Z)/20:2n6); TG(16:1(9Z)/18:2(9Z,12Z)/20:3n6); TG(16:1(9Z)/18:2(9Z,12Z)/22:2(13Z,16Z)); TG(16:1(9Z)/18:2(9Z,12Z)/22:4(7Z,10Z,13Z,16Z)); TG(16:1(9Z)/18:2(9Z,12Z)/22:5(4Z,7Z,10Z,13Z,16Z)); TG(16:1(9Z)/18:2(9Z,12Z)/18:3(9Z,12Z,15Z)); TG(16:1(9Z)/18:2(9Z,12Z)/18:4(6Z,9Z,12Z,15Z)); TG(16:1(9Z)/18:2(9Z,12Z)/20:4(8Z,11Z,14Z,17Z)); TG(16:1(9Z)/18:2(9Z,12Z)/20:5(5Z,8Z,11Z,14Z,17Z)); TG(16:1(9Z)/18:2(9Z,12Z)/22:5(7Z,10Z,13Z,16Z,19Z)); TG(16:1(9Z)/18:2(9Z,12Z)/22:6(4Z,7Z,10Z,13Z,16Z,19Z)); TG(16:1(9Z)/18:2(9Z,12Z)/O-18:0); TG(16:1(9Z)/18:3(6Z,9Z,12Z)/16:1(9Z)); TG(16:1(9Z)/18:3(6Z,9Z,12Z)/18:1(11Z)); TG(16:1(9Z)/18:3(6Z,9Z,12Z)/18:1(9Z)); TG(16:1(9Z)/18:3(6Z,9Z,12Z)/20:1(11Z)); TG(16:1(9Z)/18:3(6Z,9Z,12Z)/20:3(5Z,8Z,11Z)); TG(16:1(9Z)/18:3(6Z,9Z,12Z)/22:1(13Z)); TG(16:1(9Z)/18:3(6Z,9Z,12Z)/24:1(15Z)); TG(16:1(9Z)/18:3(6Z,9Z,12Z)/18:2(9Z,12Z)); TG(16:1(9Z)/18:3(6Z,9Z,12Z)/18:3(6Z,9Z,12Z)); TG(16:1(9Z)/18:3(6Z,9Z,12Z)/20:2n6); TG(16:1(9Z)/18:3(6Z,9Z,12Z)/20:3n6); TG(16:1(9Z)/18:3(6Z,9Z,12Z)/20:4(5Z,8Z,11Z,14Z)); TG(16:1(9Z)/18:3(6Z,9Z,12Z)/22:2(13Z,16Z)); TG(16:1(9Z)/18:3(6Z,9Z,12Z)/22:4(7Z,10Z,13Z,16Z)); TG(16:1(9Z)/18:3(6Z,9Z,12Z)/22:5(4Z,7Z,10Z,13Z,16Z)); TG(16:1(9Z)/18:3(6Z,9Z,12Z)/18:3(9Z,12Z,15Z)); TG(16:1(9Z)/18:3(6Z,9Z,12Z)/18:4(6Z,9Z,12Z,15Z)); TG(16:1(9Z)/18:3(6Z,9Z,12Z)/20:4(8Z,11Z,14Z,17Z)); TG(16:1(9Z)/18:3(6Z,9Z,12Z)/20:5(5Z,8Z,11Z,14Z,17Z)); TG(16:1(9Z)/18:3(6Z,9Z,12Z)/22:5(7Z,10Z,13Z,16Z,19Z)); TG(16:1(9Z)/18:3(6Z,9Z,12Z)/22:6(4Z,7Z,10Z,13Z,16Z,19Z)); TG(16:1(9Z)/18:3(6Z,9Z,12Z)/O-18:0); TG(16:1(9Z)/20:2n6/16:1(9Z)); TG(16:1(9Z)/20:2n6/18:1(11Z)); TG(16:1(9Z)/20:2n6/18:1(9Z)); TG(16:1(9Z)/20:2n6/20:1(11Z)); TG(16:1(9Z)/20:2n6/20:3(5Z,8Z,11Z)); TG(16:1(9Z)/20:2n6/22:1(13Z)); TG(16:1(9Z)/20:2n6/24:1(15Z)); TG(16:1(9Z)/20:2n6/18:2(9Z,12Z)); TG(16:1(9Z)/20:2n6/18:3(6Z,9Z,12Z)); TG(16:1(9Z)/20:2n6/20:2n6); TG(16:1(9Z)/20:2n6/20:3n6); TG(16:1(9Z)/20:2n6/20:4(5Z,8Z,11Z,14Z)); TG(16:1(9Z)/20:2n6/22:2(13Z,16Z)); TG(16:1(9Z)/20:2n6/22:4(7Z,10Z,13Z,16Z)); TG(16:1(9Z)/20:2n6/22:5(4Z,7Z,10Z,13Z,16Z)); TG(16:1(9Z)/20:2n6/18:3(9Z,12Z,15Z)); TG(16:1(9Z)/20:2n6/18:4(6Z,9Z,12Z,15Z)); TG(16:1(9Z)/20:2n6/20:4(8Z,11Z,14Z,17Z)); TG(16:1(9Z)/20:2n6/20:5(5Z,8Z,11Z,14Z,17Z)); TG(16:1(9Z)/20:2n6/22:5(7Z,10Z,13Z,16Z,19Z)); TG(16:1(9Z)/20:2n6/22:6(4Z,7Z,10Z,13Z,16Z,19Z)); TG(16:1(9Z)/20:2n6/O-18:0); TG(16:1(9Z)/20:3n6/16:1(9Z)); TG(16:1(9Z)/20:3n6/18:1(11Z)); TG(16:1(9Z)/20:3n6/18:1(9Z)); TG(16:1(9Z)/20:3n6/20:1(11Z)); TG(16:1(9Z)/20:3n6/20:3(5Z,8Z,11Z)); TG(16:1(9Z)/20:3n6/22:1(13Z)); TG(16:1(9Z)/20:3n6/24:1(15Z)); TG(16:1(9Z)/20:3n6/18:2(9Z,12Z)); TG(16:1(9Z)/20:3n6/18:3(6Z,9Z,12Z)); TG(16:1(9Z)/20:3n6/20:2n6); TG(16:1(9Z)/20:3n6/20:3n6); TG(16:1(9Z)/20:3n6/20:4(5Z,8Z,11Z,14Z)); TG(16:1(9Z)/20:3n6/22:2(13Z,16Z)); TG(16:1(9Z)/20:3n6/22:4(7Z,10Z,13Z,16Z)); TG(16:1(9Z)/20:3n6/22:5(4Z,7Z,10Z,13Z,16Z)); TG(16:1(9Z)/20:3n6/18:3(9Z,12Z,15Z)); TG(16:1(9Z)/20:3n6/18:4(6Z,9Z,12Z,15Z)); TG(16:1(9Z)/20:3n6/20:4(8Z,11Z,14Z,17Z)); TG(16:1(9Z)/20:3n6/20:5(5Z,8Z,11Z,14Z,17Z)); TG(16:1(9Z)/20:3n6/22:5(7Z,10Z,13Z,16Z,19Z)); TG(16:1(9Z)/20:3n6/22:6(4Z,7Z,10Z,13Z,16Z,19Z)); TG(16:1(9Z)/20:3n6/O-18:0); TG(16:1(9Z)/20:4(5Z,8Z,11Z,14Z)/16:1(9Z)); TG(16:1(9Z)/20:4(5Z,8Z,11Z,14Z)/18:1(11Z)); TG(16:1(9Z)/20:4(5Z,8Z,11Z,14Z)/18:1(9Z)); TG(16:1(9Z)/20:4(5Z,8Z,11Z,14Z)/20:1(11Z)); TG(16:1(9Z)/20:4(5Z,8Z,11Z,14Z)/20:3(5Z,8Z,11Z)); TG(16:1(9Z)/20:4(5Z,8Z,11Z,14Z)/22:1(13Z)); TG(16:1(9Z)/20:4(5Z,8Z,11Z,14Z)/24:1(15Z)); TG(16:1(9Z)/20:4(5Z,8Z,11Z,14Z)/18:2(9Z,12Z)); TG(16:1(9Z)/20:4(5Z,8Z,11Z,14Z)/18:3(6Z,9Z,12Z)); TG(16:1(9Z)/20:4(5Z,8Z,11Z,14Z)/20:2n6); TG(16:1(9Z)/20:4(5Z,8Z,11Z,14Z)/20:3n6); TG(16:1(9Z)/20:4(5Z,8Z,11Z,14Z)/22:2(13Z,16Z)); TG(16:1(9Z)/20:4(5Z,8Z,11Z,14Z)/22:4(7Z,10Z,13Z,16Z)); TG(16:1(9Z)/20:4(5Z,8Z,11Z,14Z)/22:5(4Z,7Z,10Z,13Z,16Z)); TG(16:1(9Z)/20:4(5Z,8Z,11Z,14Z)/18:3(9Z,12Z,15Z)); TG(16:1(9Z)/20:4(5Z,8Z,11Z,14Z)/18:4(6Z,9Z,12Z,15Z)); TG(16:1(9Z)/20:4(5Z,8Z,11Z,14Z)/20:4(8Z,11Z,14Z,17Z)); TG(16:1(9Z)/20:4(5Z,8Z,11Z,14Z)/20:5(5Z,8Z,11Z,14Z,17Z)); TG(16:1(9Z)/20:4(5Z,8Z,11Z,14Z)/22:5(7Z,10Z,13Z,16Z,19Z)); TG(16:1(9Z)/20:4(5Z,8Z,11Z,14Z)/22:6(4Z,7Z,10Z,13Z,16Z,19Z)); TG(16:1(9Z)/20:4(5Z,8Z,11Z,14Z)/O-18:0); TG(16:1(9Z)/22:2(13Z,16Z)/16:1(9Z)); TG(16:1(9Z)/22:2(13Z,16Z)/18:1(11Z)); TG(16:1(9Z)/22:2(13Z,16Z)/18:1(9Z)); TG(16:1(9Z)/22:2(13Z,16Z)/20:1(11Z)); TG(16:1(9Z)/22:2(13Z,16Z)/20:3(5Z,8Z,11Z)); TG(16:1(9Z)/22:2(13Z,16Z)/22:1(13Z)); TG(16:1(9Z)/22:2(13Z,16Z)/24:1(15Z)); TG(16:1(9Z)/22:2(13Z,16Z)/18:2(9Z,12Z)); TG(16:1(9Z)/22:2(13Z,16Z)/18:3(6Z,9Z,12Z)); TG(16:1(9Z)/22:2(13Z,16Z)/20:2n6); TG(16:1(9Z)/22:2(13Z,16Z)/20:3n6); TG(16:1(9Z)/22:2(13Z,16Z)/20:4(5Z,8Z,11Z,14Z)); TG(16:1(9Z)/22:2(13Z,16Z)/22:2(13Z,16Z)); TG(16:1(9Z)/22:2(13Z,16Z)/22:4(7Z,10Z,13Z,16Z)); TG(16:1(9Z)/22:2(13Z,16Z)/22:5(4Z,7Z,10Z,13Z,16Z)); TG(16:1(9Z)/22:2(13Z,16Z)/18:3(9Z,12Z,15Z)); TG(16:1(9Z)/22:2(13Z,16Z)/18:4(6Z,9Z,12Z,15Z)); TG(16:1(9Z)/22:2(13Z,16Z)/20:4(8Z,11Z,14Z,17Z)); TG(16:1(9Z)/22:2(13Z,16Z)/20:5(5Z,8Z,11Z,14Z,17Z)); TG(16:1(9Z)/22:2(13Z,16Z)/22:5(7Z,10Z,13Z,16Z,19Z)); TG(16:1(9Z)/22:2(13Z,16Z)/22:6(4Z,7Z,10Z,13Z,16Z,19Z)); TG(16:1(9Z)/22:2(13Z,16Z)/O-18:0); TG(16:1(9Z)/22:4(7Z,10Z,13Z,16Z)/16:1(9Z)); TG(16:1(9Z)/22:4(7Z,10Z,13Z,16Z)/18:1(11Z)); TG(16:1(9Z)/22:4(7Z,10Z,13Z,16Z)/18:1(9Z)); TG(16:1(9Z)/22:4(7Z,10Z,13Z,16Z)/20:1(11Z)); TG(16:1(9Z)/22:4(7Z,10Z,13Z,16Z)/20:3(5Z,8Z,11Z)); TG(16:1(9Z)/22:4(7Z,10Z,13Z,16Z)/22:1(13Z)); TG(16:1(9Z)/22:4(7Z,10Z,13Z,16Z)/24:1(15Z)); TG(16:1(9Z)/22:4(7Z,10Z,13Z,16Z)/18:2(9Z,12Z)); TG(16:1(9Z)/22:4(7Z,10Z,13Z,16Z)/18:3(6Z,9Z,12Z)); TG(16:1(9Z)/22:4(7Z,10Z,13Z,16Z)/20:2n6); TG(16:1(9Z)/22:4(7Z,10Z,13Z,16Z)/20:3n6); TG(16:1(9Z)/22:4(7Z,10Z,13Z,16Z)/20:4(5Z,8Z,11Z,14Z)); TG(16:1(9Z)/22:4(7Z,10Z,13Z,16Z)/22:2(13Z,16Z)); TG(16:1(9Z)/22:4(7Z,10Z,13Z,16Z)/22:4(7Z,10Z,13Z,16Z)); TG(16:1(9Z)/22:4(7Z,10Z,13Z,16Z)/22:5(4Z,7Z,10Z,13Z,16Z)); TG(16:1(9Z)/22:4(7Z,10Z,13Z,16Z)/18:3(9Z,12Z,15Z)); TG(16:1(9Z)/22:4(7Z,10Z,13Z,16Z)/18:4(6Z,9Z,12Z,15Z)); TG(16:1(9Z)/22:4(7Z,10Z,13Z,16Z)/20:4(8Z,11Z,14Z,17Z)); TG(16:1(9Z)/22:4(7Z,10Z,13Z,16Z)/20:5(5Z,8Z,11Z,14Z,17Z)); TG(16:1(9Z)/22:4(7Z,10Z,13Z,16Z)/22:5(7Z,10Z,13Z,16Z,19Z)); TG(16:1(9Z)/22:4(7Z,10Z,13Z,16Z)/22:6(4Z,7Z,10Z,13Z,16Z,19Z)); TG(16:1(9Z)/22:4(7Z,10Z,13Z,16Z)/O-18:0); TG(16:1(9Z)/22:5(4Z,7Z,10Z,13Z,16Z)/16:1(9Z)); TG(16:1(9Z)/22:5(4Z,7Z,10Z,13Z,16Z)/18:1(11Z)); TG(16:1(9Z)/22:5(4Z,7Z,10Z,13Z,16Z)/18:1(9Z)); TG(16:1(9Z)/22:5(4Z,7Z,10Z,13Z,16Z)/20:1(11Z)); TG(16:1(9Z)/22:5(4Z,7Z,10Z,13Z,16Z)/20:3(5Z,8Z,11Z)); TG(16:1(9Z)/22:5(4Z,7Z,10Z,13Z,16Z)/22:1(13Z)); TG(16:1(9Z)/22:5(4Z,7Z,10Z,13Z,16Z)/24:1(15Z)); TG(16:1(9Z)/22:5(4Z,7Z,10Z,13Z,16Z)/18:2(9Z,12Z)); TG(16:1(9Z)/22:5(4Z,7Z,10Z,13Z,16Z)/18:3(6Z,9Z,12Z)); TG(16:1(9Z)/22:5(4Z,7Z,10Z,13Z,16Z)/20:2n6); TG(16:1(9Z)/22:5(4Z,7Z,10Z,13Z,16Z)/20:3n6); TG(16:1(9Z)/22:5(4Z,7Z,10Z,13Z,16Z)/20:4(5Z,8Z,11Z,14Z)); TG(16:1(9Z)/22:5(4Z,7Z,10Z,13Z,16Z)/22:2(13Z,16Z)); TG(16:1(9Z)/22:5(4Z,7Z,10Z,13Z,16Z)/22:4(7Z,10Z,13Z,16Z)); TG(16:1(9Z)/22:5(4Z,7Z,10Z,13Z,16Z)/22:5(4Z,7Z,10Z,13Z,16Z)); TG(16:1(9Z)/22:5(4Z,7Z,10Z,13Z,16Z)/18:3(9Z,12Z,15Z)); TG(16:1(9Z)/22:5(4Z,7Z,10Z,13Z,16Z)/18:4(6Z,9Z,12Z,15Z)); TG(16:1(9Z)/22:5(4Z,7Z,10Z,13Z,16Z)/20:4(8Z,11Z,14Z,17Z)); TG(16:1(9Z)/22:5(4Z,7Z,10Z,13Z,16Z)/20:5(5Z,8Z,11Z,14Z,17Z)); TG(16:1(9Z)/22:5(4Z,7Z,10Z,13Z,16Z)/22:5(7Z,10Z,13Z,16Z,19Z)); TG(16:1(9Z)/22:5(4Z,7Z,10Z,13Z,16Z)/22:6(4Z,7Z,10Z,13Z,16Z,19Z)); TG(16:1(9Z)/22:5(4Z,7Z,10Z,13Z,16Z)/O-18:0); TG(16:1(9Z)/18:3(9Z,12Z,15Z)/16:1(9Z)); TG(16:1(9Z)/18:3(9Z,12Z,15Z)/18:1(11Z)); TG(16:1(9Z)/18:3(9Z,12Z,15Z)/18:1(9Z)); TG(16:1(9Z)/18:3(9Z,12Z,15Z)/20:1(11Z)); TG(16:1(9Z)/18:3(9Z,12Z,15Z)/20:3(5Z,8Z,11Z)); TG(16:1(9Z)/18:3(9Z,12Z,15Z)/22:1(13Z)); TG(16:1(9Z)/18:3(9Z,12Z,15Z)/24:1(15Z)); TG(16:1(9Z)/18:3(9Z,12Z,15Z)/18:2(9Z,12Z)); TG(16:1(9Z)/18:3(9Z,12Z,15Z)/18:3(6Z,9Z,12Z)); TG(16:1(9Z)/18:3(9Z,12Z,15Z)/20:2n6); TG(16:1(9Z)/18:3(9Z,12Z,15Z)/20:3n6); TG(16:1(9Z)/18:3(9Z,12Z,15Z)/20:4(5Z,8Z,11Z,14Z)); TG(16:1(9Z)/18:3(9Z,12Z,15Z)/22:2(13Z,16Z)); TG(16:1(9Z)/18:3(9Z,12Z,15Z)/22:4(7Z,10Z,13Z,16Z)); TG(16:1(9Z)/18:3(9Z,12Z,15Z)/22:5(4Z,7Z,10Z,13Z,16Z)); TG(16:1(9Z)/18:3(9Z,12Z,15Z)/18:3(9Z,12Z,15Z)); TG(16:1(9Z)/18:3(9Z,12Z,15Z)/18:4(6Z,9Z,12Z,15Z)); TG(16:1(9Z)/18:3(9Z,12Z,15Z)/20:4(8Z,11Z,14Z,17Z)); TG(16:1(9Z)/18:3(9Z,12Z,15Z)/20:5(5Z,8Z,11Z,14Z,17Z)); TG(16:1(9Z)/18:3(9Z,12Z,15Z)/22:5(7Z,10Z,13Z,16Z,19Z)); TG(16:1(9Z)/18:3(9Z,12Z,15Z)/22:6(4Z,7Z,10Z,13Z,16Z,19Z)); TG(16:1(9Z)/18:3(9Z,12Z,15Z)/O-18:0); TG(16:1(9Z)/18:4(6Z,9Z,12Z,15Z)/16:1(9Z)); TG(16:1(9Z)/18:4(6Z,9Z,12Z,15Z)/18:1(11Z)); TG(16:1(9Z)/18:4(6Z,9Z,12Z,15Z)/18:1(9Z)); TG(16:1(9Z)/18:4(6Z,9Z,12Z,15Z)/20:1(11Z)); TG(16:1(9Z)/18:4(6Z,9Z,12Z,15Z)/20:3(5Z,8Z,11Z)); TG(16:1(9Z)/18:4(6Z,9Z,12Z,15Z)/22:1(13Z)); TG(16:1(9Z)/18:4(6Z,9Z,12Z,15Z)/24:1(15Z)); TG(16:1(9Z)/18:4(6Z,9Z,12Z,15Z)/18:2(9Z,12Z)); TG(16:1(9Z)/18:4(6Z,9Z,12Z,15Z)/18:3(6Z,9Z,12Z)); TG(16:1(9Z)/18:4(6Z,9Z,12Z,15Z)/20:2n6); TG(16:1(9Z)/18:4(6Z,9Z,12Z,15Z)/20:3n6); TG(16:1(9Z)/18:4(6Z,9Z,12Z,15Z)/20:4(5Z,8Z,11Z,14Z)); TG(16:1(9Z)/18:4(6Z,9Z,12Z,15Z)/22:2(13Z,16Z)); TG(16:1(9Z)/18:4(6Z,9Z,12Z,15Z)/22:4(7Z,10Z,13Z,16Z)); TG(16:1(9Z)/18:4(6Z,9Z,12Z,15Z)/22:5(4Z,7Z,10Z,13Z,16Z)); TG(16:1(9Z)/18:4(6Z,9Z,12Z,15Z)/18:3(9Z,12Z,15Z)); TG(16:1(9Z)/18:4(6Z,9Z,12Z,15Z)/18:4(6Z,9Z,12Z,15Z)); TG(16:1(9Z)/18:4(6Z,9Z,12Z,15Z)/20:4(8Z,11Z,14Z,17Z)); TG(16:1(9Z)/18:4(6Z,9Z,12Z,15Z)/20:5(5Z,8Z,11Z,14Z,17Z)); TG(16:1(9Z)/18:4(6Z,9Z,12Z,15Z)/22:5(7Z,10Z,13Z,16Z,19Z)); TG(16:1(9Z)/18:4(6Z,9Z,12Z,15Z)/22:6(4Z,7Z,10Z,13Z,16Z,19Z)); TG(16:1(9Z)/18:4(6Z,9Z,12Z,15Z)/O-18:0); TG(16:1(9Z)/20:4(8Z,11Z,14Z,17Z)/16:1(9Z)); TG(16:1(9Z)/20:4(8Z,11Z,14Z,17Z)/18:1(11Z)); TG(16:1(9Z)/20:4(8Z,11Z,14Z,17Z)/18:1(9Z)); TG(16:1(9Z)/20:4(8Z,11Z,14Z,17Z)/20:1(11Z)); TG(16:1(9Z)/20:4(8Z,11Z,14Z,17Z)/20:3(5Z,8Z,11Z)); TG(16:1(9Z)/20:4(8Z,11Z,14Z,17Z)/22:1(13Z)); TG(16:1(9Z)/20:4(8Z,11Z,14Z,17Z)/24:1(15Z)); TG(16:1(9Z)/20:4(8Z,11Z,14Z,17Z)/18:2(9Z,12Z)); TG(16:1(9Z)/20:4(8Z,11Z,14Z,17Z)/18:3(6Z,9Z,12Z)); TG(16:1(9Z)/20:4(8Z,11Z,14Z,17Z)/20:2n6); TG(16:1(9Z)/20:4(8Z,11Z,14Z,17Z)/20:3n6); TG(16:1(9Z)/20:4(8Z,11Z,14Z,17Z)/20:4(5Z,8Z,11Z,14Z)); TG(16:1(9Z)/20:4(8Z,11Z,14Z,17Z)/22:2(13Z,16Z)); TG(16:1(9Z)/20:4(8Z,11Z,14Z,17Z)/22:4(7Z,10Z,13Z,16Z)); TG(16:1(9Z)/20:4(8Z,11Z,14Z,17Z)/22:5(4Z,7Z,10Z,13Z,16Z)); TG(16:1(9Z)/20:4(8Z,11Z,14Z,17Z)/18:3(9Z,12Z,15Z)); TG(16:1(9Z)/20:4(8Z,11Z,14Z,17Z)/18:4(6Z,9Z,12Z,15Z)); TG(16:1(9Z)/20:4(8Z,11Z,14Z,17Z)/20:4(8Z,11Z,14Z,17Z)); TG(16:1(9Z)/20:4(8Z,11Z,14Z,17Z)/20:5(5Z,8Z,11Z,14Z,17Z)); TG(16:1(9Z)/20:4(8Z,11Z,14Z,17Z)/22:5(7Z,10Z,13Z,16Z,19Z)); TG(16:1(9Z)/20:4(8Z,11Z,14Z,17Z)/22:6(4Z,7Z,10Z,13Z,16Z,19Z)); TG(16:1(9Z)/20:4(8Z,11Z,14Z,17Z)/O-18:0); TG(16:1(9Z)/20:5(5Z,8Z,11Z,14Z,17Z)/16:1(9Z)); TG(16:1(9Z)/20:5(5Z,8Z,11Z,14Z,17Z)/18:1(11Z)); TG(16:1(9Z)/20:5(5Z,8Z,11Z,14Z,17Z)/18:1(9Z)); TG(16:1(9Z)/20:5(5Z,8Z,11Z,14Z,17Z)/20:1(11Z)); TG(16:1(9Z)/20:5(5Z,8Z,11Z,14Z,17Z)/20:3(5Z,8Z,11Z)); TG(16:1(9Z)/20:5(5Z,8Z,11Z,14Z,17Z)/22:1(13Z)); TG(16:1(9Z)/20:5(5Z,8Z,11Z,14Z,17Z)/24:1(15Z)); TG(16:1(9Z)/20:5(5Z,8Z,11Z,14Z,17Z)/18:2(9Z,12Z)); TG(16:1(9Z)/20:5(5Z,8Z,11Z,14Z,17Z)/18:3(6Z,9Z,12Z)); TG(16:1(9Z)/20:5(5Z,8Z,11Z,14Z,17Z)/20:2n6); TG(16:1(9Z)/20:5(5Z,8Z,11Z,14Z,17Z)/20:3n6); TG(16:1(9Z)/20:5(5Z,8Z,11Z,14Z,17Z)/20:4(5Z,8Z,11Z,14Z)); TG(16:1(9Z)/20:5(5Z,8Z,11Z,14Z,17Z)/22:2(13Z,16Z)); TG(16:1(9Z)/20:5(5Z,8Z,11Z,14Z,17Z)/22:4(7Z,10Z,13Z,16Z)); TG(16:1(9Z)/20:5(5Z,8Z,11Z,14Z,17Z)/22:5(4Z,7Z,10Z,13Z,16Z)); TG(16:1(9Z)/20:5(5Z,8Z,11Z,14Z,17Z)/18:3(9Z,12Z,15Z)); TG(16:1(9Z)/20:5(5Z,8Z,11Z,14Z,17Z)/18:4(6Z,9Z,12Z,15Z)); TG(16:1(9Z)/20:5(5Z,8Z,11Z,14Z,17Z)/20:4(8Z,11Z,14Z,17Z)); TG(16:1(9Z)/20:5(5Z,8Z,11Z,14Z,17Z)/20:5(5Z,8Z,11Z,14Z,17Z)); TG(16:1(9Z)/20:5(5Z,8Z,11Z,14Z,17Z)/22:5(7Z,10Z,13Z,16Z,19Z)); TG(16:1(9Z)/20:5(5Z,8Z,11Z,14Z,17Z)/22:6(4Z,7Z,10Z,13Z,16Z,19Z)); TG(16:1(9Z)/20:5(5Z,8Z,11Z,14Z,17Z)/O-18:0); TG(16:1(9Z)/22:5(7Z,10Z,13Z,16Z,19Z)/16:1(9Z)); TG(16:1(9Z)/22:5(7Z,10Z,13Z,16Z,19Z)/18:1(11Z)); TG(16:1(9Z)/22:5(7Z,10Z,13Z,16Z,19Z)/18:1(9Z)); TG(16:1(9Z)/22:5(7Z,10Z,13Z,16Z,19Z)/20:1(11Z)); TG(16:1(9Z)/22:5(7Z,10Z,13Z,16Z,19Z)/20:3(5Z,8Z,11Z)); TG(16:1(9Z)/22:5(7Z,10Z,13Z,16Z,19Z)/22:1(13Z)); TG(16:1(9Z)/22:5(7Z,10Z,13Z,16Z,19Z)/24:1(15Z)); TG(16:1(9Z)/22:5(7Z,10Z,13Z,16Z,19Z)/18:2(9Z,12Z)); TG(16:1(9Z)/22:5(7Z,10Z,13Z,16Z,19Z)/18:3(6Z,9Z,12Z)); TG(16:1(9Z)/22:5(7Z,10Z,13Z,16Z,19Z)/20:2n6); TG(16:1(9Z)/22:5(7Z,10Z,13Z,16Z,19Z)/20:3n6); TG(16:1(9Z)/22:5(7Z,10Z,13Z,16Z,19Z)/20:4(5Z,8Z,11Z,14Z)); TG(16:1(9Z)/22:5(7Z,10Z,13Z,16Z,19Z)/22:2(13Z,16Z)); TG(16:1(9Z)/22:5(7Z,10Z,13Z,16Z,19Z)/22:4(7Z,10Z,13Z,16Z)); TG(16:1(9Z)/22:5(7Z,10Z,13Z,16Z,19Z)/22:5(4Z,7Z,10Z,13Z,16Z)); TG(16:1(9Z)/22:5(7Z,10Z,13Z,16Z,19Z)/18:3(9Z,12Z,15Z)); TG(16:1(9Z)/22:5(7Z,10Z,13Z,16Z,19Z)/18:4(6Z,9Z,12Z,15Z)); TG(16:1(9Z)/22:5(7Z,10Z,13Z,16Z,19Z)/20:4(8Z,11Z,14Z,17Z)); TG(16:1(9Z)/22:5(7Z,10Z,13Z,16Z,19Z)/20:5(5Z,8Z,11Z,14Z,17Z)); TG(16:1(9Z)/22:5(7Z,10Z,13Z,16Z,19Z)/22:5(7Z,10Z,13Z,16Z,19Z)); TG(16:1(9Z)/22:5(7Z,10Z,13Z,16Z,19Z)/22:6(4Z,7Z,10Z,13Z,16Z,19Z)); TG(16:1(9Z)/22:5(7Z,10Z,13Z,16Z,19Z)/O-18:0); TG(16:1(9Z)/22:6(4Z,7Z,10Z,13Z,16Z,19Z)/16:1(9Z)); TG(16:1(9Z)/22:6(4Z,7Z,10Z,13Z,16Z,19Z)/18:1(11Z)); TG(16:1(9Z)/22:6(4Z,7Z,10Z,13Z,16Z,19Z)/18:1(9Z)); TG(16:1(9Z)/22:6(4Z,7Z,10Z,13Z,16Z,19Z)/20:1(11Z)); TG(16:1(9Z)/22:6(4Z,7Z,10Z,13Z,16Z,19Z)/20:3(5Z,8Z,11Z)); TG(16:1(9Z)/22:6(4Z,7Z,10Z,13Z,16Z,19Z)/22:1(13Z)); TG(16:1(9Z)/22:6(4Z,7Z,10Z,13Z,16Z,19Z)/24:1(15Z)); TG(16:1(9Z)/22:6(4Z,7Z,10Z,13Z,16Z,19Z)/18:2(9Z,12Z)); TG(16:1(9Z)/22:6(4Z,7Z,10Z,13Z,16Z,19Z)/18:3(6Z,9Z,12Z)); TG(16:1(9Z)/22:6(4Z,7Z,10Z,13Z,16Z,19Z)/20:2n6); TG(16:1(9Z)/22:6(4Z,7Z,10Z,13Z,16Z,19Z)/20:3n6); TG(16:1(9Z)/22:6(4Z,7Z,10Z,13Z,16Z,19Z)/20:4(5Z,8Z,11Z,14Z)); TG(16:1(9Z)/22:6(4Z,7Z,10Z,13Z,16Z,19Z)/22:2(13Z,16Z)); TG(16:1(9Z)/22:6(4Z,7Z,10Z,13Z,16Z,19Z)/22:4(7Z,10Z,13Z,16Z)); TG(16:1(9Z)/22:6(4Z,7Z,10Z,13Z,16Z,19Z)/22:5(4Z,7Z,10Z,13Z,16Z)); TG(16:1(9Z)/22:6(4Z,7Z,10Z,13Z,16Z,19Z)/18:3(9Z,12Z,15Z)); TG(16:1(9Z)/22:6(4Z,7Z,10Z,13Z,16Z,19Z)/18:4(6Z,9Z,12Z,15Z)); TG(16:1(9Z)/22:6(4Z,7Z,10Z,13Z,16Z,19Z)/20:4(8Z,11Z,14Z,17Z)); TG(16:1(9Z)/22:6(4Z,7Z,10Z,13Z,16Z,19Z)/20:5(5Z,8Z,11Z,14Z,17Z)); TG(16:1(9Z)/22:6(4Z,7Z,10Z,13Z,16Z,19Z)/22:5(7Z,10Z,13Z,16Z,19Z)); TG(16:1(9Z)/22:6(4Z,7Z,10Z,13Z,16Z,19Z)/22:6(4Z,7Z,10Z,13Z,16Z,19Z)); TG(16:1(9Z)/22:6(4Z,7Z,10Z,13Z,16Z,19Z)/O-18:0); TG(16:1(9Z)/O-18:0/16:1(9Z)); TG(16:1(9Z)/O-18:0/18:1(11Z)); TG(16:1(9Z)/O-18:0/18:1(9Z)); TG(16:1(9Z)/O-18:0/20:1(11Z))

Protein: Hormone-sensitive lipase (gene LIPE, UniProt Q05469, HMDBP00531, locus 19q13.2); also called HSL (part 13 of 28)